# Monobactam biosynthesis - Microbacterium sp. che218
KEGG pathway micm00261
Organism: Microbacterium sp. che218 (Prokaryotes > Bacteria > Actinomycetota > Microbacterium)
The steps and any description are KEGG's general ones. This genome's genes are matched to them by orthology.
Only part of this genome's gene assignments is listed here.
Class: Metabolism > Biosynthesis of other secondary metabolites

Reactions:
- Pyruvate + L-Aspartate 4-semialdehyde => (2S,4S)-4-Hydroxy-2,3,4,5-tetrahydrodipicolinate. L-Aspartate 4-semialdehyde + Pyruvate <=> (2S,4S)-4-Hydroxy-2,3,4,5-tetrahydrodipicolinate + H2O (R10147, EC 4.3.3.7). Catalysed by 4-hydroxy-tetrahydrodipicolinate synthase: dapA (CHE218_10190).
- (2S,4S)-4-Hydroxy-2,3,4,5-tetrahydrodipicolinate => 2,3,4,5-Tetrahydrodipicolinate. 2,3,4,5-Tetrahydrodipicolinate + NAD+ + H2O <=> (2S,4S)-4-Hydroxy-2,3,4,5-tetrahydrodipicolinate + NADH + H+ (R04198, EC 1.17.1.8). Catalysed by 4-hydroxy-tetrahydrodipicolinate reductase: dapB (CHE218_10290).
- (2S,4S)-4-Hydroxy-2,3,4,5-tetrahydrodipicolinate => 2,3,4,5-Tetrahydrodipicolinate. 2,3,4,5-Tetrahydrodipicolinate + NADP+ + H2O <=> (2S,4S)-4-Hydroxy-2,3,4,5-tetrahydrodipicolinate + NADPH + H+ (R04199, EC 1.17.1.8). Catalysed by 4-hydroxy-tetrahydrodipicolinate reductase: dapB.
